blankName (saracardoso/Metabolic_Models): Tricarboxylic acid cycle and glyoxylate/dicarboxylate metabolism
Organism: Homo sapiens
47 reactions and 53 genes.

reaction | equation | compartment | EC | gene rule | PMID
MAR04111 | H+ + oxalosuccinate -> AKG + CO2 | cytosol | 1.1.1.42 | IDH1 or IDH2 | 16489927, 9866202
MAR04112 | H+ + oxalosuccinate -> AKG + CO2 | mitochondria | 1.1.1.42 | IDH1 or IDH2 | 16489927, 9866202
MAR04209 | AKG + H+ + thiamin-PP -> 3-carboxy-1-hydroxypropyl-ThPP + CO2 | mitochondria | 1.2.4.2 | OGDH or DHTKD1 or OGDHL | 10676873, 3207422 Closed in the default model.
MAR06413 | 3-carboxy-1-hydroxypropyl-ThPP + lipoamide -> S-succinyldihydrolipoamide + thiamin-PP | mitochondria | 1.2.4.2 | OGDH or DHTKD1 or OGDHL | 10676873 Closed in the default model.
MAR06414 | CoA + S-succinyldihydrolipoamide -> dihydrolipoamide + succinyl-CoA | mitochondria | 2.3.1.61 | DLST | 8076640, 9620315 Closed in the default model.
MAR03787 | acetoacetate + succinyl-CoA -> acetoacetyl-CoA + succinate | mitochondria | 2.8.3.5 | OXCT1 or OXCT2 | 8751852 Closed in the default model.
MAR04147 | CoA + GTP + succinate <-> GDP + Pi + succinyl-CoA | mitochondria | 6.2.1.4 | (SUCLG1 and SUCLG2) or (SUCLA2 and SUCLG1) | 2943604, 3422742, 3956747, 9765291
MAR04152 | ADP + Pi + succinyl-CoA <-> ATP + CoA + succinate | mitochondria | 6.2.1.5 | (SUCLG1 and SUCLG2) or (SUCLA2 and SUCLG1) | 2943604, 3956747, 9765291
MAR04652 | fumarate + ubiquinol <-> succinate + ubiquinone | mitochondria | 1.3.5.1 | SDHA and SDHB and SDHC and SDHD | 2843227
MAR08743 | FADH2 + fumarate <-> FAD + succinate | mitochondria | 1.3.5.1 | SDHA and SDHB and SDHC and SDHD | -
MAR05297 | AKG + CoA + NAD+ -> CO2 + NADH + succinyl-CoA | mitochondria | 1.2.4.2 | DLD and OGDH and DLST | 18004749, 18206986, 3207422 Closed in the default model.
MAR06411 | AKG + H+ + lipoamide -> CO2 + S-succinyldihydrolipoamide | mitochondria | 1.2.4.2 | OGDH or DHTKD1 or OGDHL | 10676873 Closed in the default model.
MAR04113 | H+ + oxalosuccinate -> AKG + CO2 | peroxisome | 1.1.1.42 | IDH1 or IDH2 | 16489927, 9866202
MAR04149 | ATP + citrate + CoA -> acetyl-CoA + ADP + OAA + Pi | cytosol | 2.3.3.8 | ACLY | 1371749, 7417478 Closed in the default model.
MAR04139 | H+ + NADH + OAA -> malate + NAD+ | cytosol | 1.1.1.37 | MDH1 or MDH1B | 6625603, 7305925 Closed in the default model.
MAR04408 | fumarate + H2O <-> malate | cytosol | 4.2.1.2 | FH | 7287666
MAR04410 | fumarate + H2O <-> malate | mitochondria | 4.2.1.2 | FH | 7287666
MAR04141 | H+ + NADH + OAA <-> malate + NAD+ | mitochondria | 1.1.1.37 | MDH2 | 6625603, 7305925
MAR04454 | citrate -> isocitrate | cytosol | 4.2.1.3 | ACO1 or IREB2 | 15263083, 16511074 Closed in the default model.
MAR00710 | isocitrate + NADP+ -> AKG + CO2 + NADPH | cytosol | 1.1.1.42 | IDH1 or IDH2 | 10521434, 15173171
MAR04585 | H+ + NADPH + oxalosuccinate <-> isocitrate + NADP+ | cytosol | 1.1.1.42 | IDH1 or IDH2 | 10521434, 16489927, 9866202
MAR04458 | cis-aconitate + H2O -> citrate | mitochondria | 4.2.1.3 | ACO2 or ACO1 | 15263083, 16511074 Closed in the default model.
MAR04145 | citrate + CoA + H+ <-> acetyl-CoA + H2O + OAA | mitochondria | 2.3.3.1, 2.3.3.3 | CS | 12549038
MAR04456 | citrate -> isocitrate | mitochondria | 4.2.1.3 | ACO2 or ACO1 | 15263083, 16511074 Closed in the default model.
MAR03957 | isocitrate + NAD+ -> AKG + CO2 + NADH | mitochondria | 1.1.1.41 | IDH3G or IDH3B or IDH3A | -
MAR03958 | isocitrate + NADP+ -> AKG + CO2 + NADPH | mitochondria | 1.1.1.42 | IDH1 or IDH2 | -
MAR04586 | H+ + NADPH + oxalosuccinate <-> isocitrate + NADP+ | mitochondria | 1.1.1.42 | IDH1 or IDH2 | 10521434, 16489927, 9866202
MAR04588 | H+ + NADH + oxalosuccinate <-> isocitrate + NAD+ | mitochondria | 1.1.1.42 | IDH1 or IDH2 | 10521434, 16489927, 18484410, 9866202
MAR05294 | citrate -> acetate + OAA | mitochondria | 4.1.-.- | CLYBL | 11741334 Closed in the default model.
MAR04465 | H+ + hydroxypyruvate + NADPH -> glycerate + NADP+ | cytosol | 1.1.1.79, 1.1.1.81 | GRHPR | 2689175, 4835376, 8120891, 9463747
MAR08781 | ATP + glycerate -> 2-phospho-D-glycerate + ADP + H+ | cytosol | - | - | - Closed in the default model.
MAR04587 | H+ + NADPH + oxalosuccinate <-> isocitrate + NADP+ | peroxisome | 1.1.1.42 | IDH1 or IDH2 | 10521434, 16489927, 9866202
MAR04589 | cis-aconitate + H2O -> isocitrate | mitochondria | 4.2.1.3 | ACO2 or ACO1 | 15263083, 16511074 Closed in the default model.
MAR07706 | glycolate + O2 -> glyoxalate + H2O2 | peroxisome | 1.1.3.15 | HAO1 or HAO2 | - Closed in the default model.
MAR07704 | glyoxalate + H2O + O2 -> H+ + H2O2 + oxalate | peroxisome | 1.1.3.15 | HAO1 or HAO2 | - Closed in the default model.
MAR08772 | ATP + D-xylulose -> ADP + D-xylulose-1-phosphate + H+ | cytosol | 2.7.1.3 | KHK | - Closed in the default model.
MAR08773 | D-xylulose-1-phosphate -> DHAP + glycolaldehyde | cytosol | 4.1.2.13 | ALDOC or ALDOB or ALDOA or LOC112694756 | - Closed in the default model.
MAR08775 | glycolaldehyde + H2O + NAD+ -> glycolate + 2 H+ + NADH | cytosol | 1.2.1.4, 1.2.1.5 | ALDH3B1 or ALDH3A2 or ALDH3A1 or ALDH3B2 or ALDH9A1 or ALDH7A1 or ALDH1A3 | -
MAR08774 | H+ + hydroxypyruvate -> CO2 + glycolaldehyde | cytosol | - | - | -
MAR08777 | H+ + hydroxypyruvate -> CO2 + glycolaldehyde | mitochondria | - | - | - Closed in the default model.
MAR08778 | glycolaldehyde + H2O + NAD+ -> glycolate + 2 H+ + NADH | mitochondria | 1.2.1.3 | ALDH3A2 or ALDH2 or ALDH1B1 or ALDH9A1 or ALDH7A1 | - Closed in the default model.
MAR08779 | glyoxalate + H+ + NADPH -> glycolate + NADP+ | mitochondria | - | GRHPR | -
MAR08780 | glyoxalate + H2O + NAD+ -> 2 H+ + NADH + oxalate | cytosol | 1.1.1.27 | LDHB or UEVLD or LDHC or LDHAL6A or LDHD or LDHAL6B | -
MAR08782 | H+ + hydroxypyruvate + NADH -> glycerate + NAD+ | cytosol | 1.1.1.79, 1.1.1.81 | GRHPR | -
Hydroxypyruvate Reductase (NADH) | 3 H+ + 2 hydroxypyruvate + NADH -> NAD+ + 2 (S)-Glycerate | cytosol | 1.1.1.27 | (LDHB and LDHA) or LDHB or LDHA or LDHC or LDHAL6A or LDHD or LDHAL6B | 14635115, 5635456
Malate Dehydrogenase, Peroxisomal | NAD+ + malate <-> H+ + NADH + OAA | peroxisome | - | - | 17173541
Citrate Lyase | citrate -> acetate + OAA | cytosol | 4.1.3.6 | CLYBL | 11741334 Closed in the default model.